Streptomycin biosynthesis in Bacillus subtilis (strain BSn5)
Subsystem of Path2Models BMID000000140379, a genome-scale metabolic model of Bacillus subtilis (strain BSn5). It holds 9 reactions and 14 genes.
The model assigns no subsystems; reactions are grouped by the KEGG pathway of their KEGG reaction, so a group may be only a fragment of its pathway. Arrows are two-way because the pipeline did not curate directions.

1. ATP:D-glucose 6-phosphotransferase, EC 2.7.1.1, 2.7.1.2
   H(+) + beta-D-glucose 6-phosphate(2-) + ADP ⇌ ATP + D-glucopyranose  (intracellular)
   Genes: BSn5_02980

2. dTDP-6-deoxy-L-talose:NADP+ 4-oxidoreductase, EC 1.1.1.133, 1.1.1.134
   H(+) + dTDP-4-dehydro-6-deoxy-L-mannose(2-) + NADPH ⇌ NADP(+) + dTDP-6-deoxy-beta-L-mannose  (intracellular)
   Genes: BSn5_09905 or MetaCyc_GHCY_1999_MONOMER

3. dTDP-4-dehydro-6-deoxy-D-glucose 3,5-epimerase, EC 5.1.3.13
   dTDP-4-dehydro-6-deoxy-L-mannose(2-) ⇌ dTDP-4-dehydro-6-deoxy-alpha-D-glucose  (intracellular)
   Genes: BSn5_09900 or MetaCyc_GHCY_1998_MONOMER

4. dTDPglucose 4,6-hydro-lyase, EC 4.2.1.46
   H2O + dTDP-4-dehydro-6-deoxy-alpha-D-glucose ⇌ dTDP-alpha-D-glucose  (intracellular)
   Genes: BSn5_09910 or MetaCyc_GHCY_2000_MONOMER

5. dTTP:alpha-D-glucose-1-phosphate thymidylyltransferase, EC 2.7.7.24, 2.7.7.33
   H(+) + diphosphate(3-) + dTDP-alpha-D-glucose ⇌ H(+) + dTTP(3-) + alpha-D-glucose 1-phosphate(2-)  (intracellular)
   Genes: BSn5_09915 or MetaCyc_GHCY_2001_MONOMER

6. alpha-D-Glucose 1-phosphate 1,6-phosphomutase, EC 5.4.2.2, 5.4.2.5
   beta-D-glucose 6-phosphate(2-) ⇌ alpha-D-glucose 1-phosphate(2-)  (intracellular)
   Genes: BSn5_16535

7. myo-Inositol:NAD+ 2-oxidoreductase, EC 1.1.1.18
   H(+) + NADH(2-) + 2,4,6/3,5-pentahydroxycyclohexanone ⇌ myo-inositol + NAD(+)  (intracellular)
   Genes: BSn5_04690 or BSn5_10875

8. 1D-myo-Inositol 3-phosphate phosphohydrolase, EC 3.1.3.25
   H2O + 1D-myo-inositol 3-phosphate(2-) ⇌ myo-inositol + phosphate  (intracellular)
   Genes: BSn5_19420 or MetaCyc_GHCY_3964_MONOMER

9. 1D-myo-inositol-3-phosphate lyase (isomerizing), EC 5.5.1.4
   beta-D-glucose 6-phosphate(2-) ⇌ 1D-myo-inositol 3-phosphate(2-)  (intracellular)